One subsystem of KBase model GCF_000294715.1, a genome-scale metabolic model of Bartonella quintana RM-11: 27 reactions and 21 genes.
The model file names no subsystems; reactions are grouped by the subsystem or pathway that their identifiers have in BiGG, VMH, KEGG or MetaCyc, so a group may be only a fragment of its pathway.

1. guanosine-3',5'-bis(diphosphate) 3'-diphosphohydrolase, EC 3.1.7.2
   H2O + Guanosine 3',5'-bis(diphosphate) → PPi + GDP  (cytosol)
   Genes: RM11_RS02170

2. ATP:AMP phosphotransferase, EC 2.7.4.3
   ATP + AMP + H+ ⇌ 2 ADP  (cytosol)
   Genes: RM11_RS04020

3. 1-(5-Phospho-D-ribosyl)-5-amino-4-imidazolecarboxylate carboxy-lyase, EC 4.1.1.21
   H+ + 5'-Phosphoribosyl-4-carboxy-5-aminoimidazole → CO2 + AIR  (cytosol)
   Genes: (RM11_RS05610 and RM11_RS05605) or RM11_RS05610 or RM11_RS05605

4. 2-(Formamido)-N1-(5-phosphoribosyl)acetamidine cyclo-ligase (ADP-forming), EC 6.3.3.1
   ATP + 5'-Phosphoribosylformylglycinamidine ⇌ ADP + Phosphate + H+ + AIR  (cytosol)
   Genes: RM11_RS03700

5. rxn04457
   5-Hydroxy-2-oxo-4-ureido-2,5-dihydro-1H-imidazole-5-carboxylate → CO2 + (R)-Allantoin  (cytosol)

6. 5-phosphoribosylamine:diphosphate phospho-alpha-D-ribosyltransferase (glutamate-amidating), EC 2.4.2.14
   H2O + L-Glutamine + PRPP → PPi + L-Glutamate + H+ + 5-Phosphoribosylamine  (cytosol)
   Genes: RM11_RS02270

7. 5-Phospho-D-ribosylamine:glycine ligase (ADP-forming), EC 6.3.4.13
   ATP + Glycine + 5-Phosphoribosylamine → ADP + Phosphate + H+ + GAR  (cytosol)
   Genes: RM11_RS01770

8. 10-Formyltetrahydrofolate:5'-phosphoribosylglycinamide formyltransferase, EC 2.1.2.2
   10-Formyltetrahydrofolate + GAR ⇌ H+ + Tetrahydrofolate + N-Formyl-GAR  (cytosol)
   Genes: RM11_RS03705

9. 10-Formyltetrahydrofolate:5'-phosphoribosyl-5-amino-4-imidazolecarboxamide formyltransferase, EC 2.1.2.3
   10-Formyltetrahydrofolate + AICAR ⇌ Tetrahydrofolate + FAICAR  (cytosol)
   Genes: RM11_RS06410

10. IMP 1,2-hydrolase (decyclizing), EC 2.1.2.3, 3.5.4.10
   H2O + IMP ⇌ FAICAR  (cytosol)
   Genes: RM11_RS06410

11. 5'-Phosphoribosylformylglycinamide:L-glutamine amido-ligase (ADP-forming), EC 6.3.5.3
   H2O + ATP + L-Glutamine + N-Formyl-GAR → ADP + Phosphate + L-Glutamate + H+ + 5'-Phosphoribosylformylglycinamidine  (cytosol)
   Genes: RM11_RS03750 and RM11_RS03755 and RM11_RS03760

12. ATP:GDP phosphotransferase, EC 2.7.4.6
   ATP + GDP ⇌ ADP + GTP  (cytosol)
   Genes: RM11_RS02410

13. IMP:L-aspartate ligase (GDP-forming), EC 6.3.4.4
   GTP + L-Aspartate + IMP → Phosphate + GDP + 2 H+ + Adenylosuccinate  (cytosol)
   Genes: RM11_RS01385

14. N6-(1,2-dicarboxyethyl)AMP AMP-lyase (fumarate-forming), EC 4.3.2.2
   Adenylosuccinate ⇌ AMP + Fumarate  (cytosol)
   Genes: RM11_RS03735

15. 1-(5'-Phosphoribosyl)-5-amino-4-(N-succinocarboxamide)-imidazole AMP-lyase, EC 4.3.2.2
   SAICAR ⇌ H+ + Fumarate + AICAR  (cytosol)
   Genes: RM11_RS03735

16. ATP:(d)GMP phosphotransferase, EC 2.7.4.12, 2.7.4.8
   ATP + H+ + dGMP ⇌ ADP + dGDP  (cytosol)
   Genes: RM11_RS02340

17. ATP:dGDP phosphotransferase, EC 2.7.4.6
   ATP + dGDP ⇌ ADP + dGTP  (cytosol)
   Genes: RM11_RS02410

18. 1-(5-Phosphoribosyl)-5-amino-4-carboxyimidazole:L-aspartate ligase (ADP-forming), EC 6.3.2.6
   ATP + L-Aspartate + 5'-Phosphoribosyl-4-carboxy-5-aminoimidazole → ADP + Phosphate + H+ + SAICAR  (cytosol)
   Genes: RM11_RS03745

19. ATP:IDP phosphotransferase, EC 2.7.4.6
   ATP + IDP ⇌ ADP + ITP  (cytosol)
   Genes: RM11_RS02410

20. 2'-Deoxyadenosine 5'-diphosphate:oxidized-thioredoxin 2'-oxidoreductase, EC 1.17.4.1
   ADP + trdrd → H2O + dADP + trdox  (cytosol)
   Genes: RM11_RS00900 and RM11_RS00890 and RM11_RS00895

21. ATP:dAMP phosphotransferase, EC 2.7.4.11, 2.7.4.3
   ATP + H+ + dAMP ⇌ ADP + dADP  (cytosol)
   Genes: RM11_RS04020

22. ATP:dADP phosphotransferase, EC 2.7.4.6
   ATP + dADP ⇌ ADP + dATP  (cytosol)
   Genes: RM11_RS02410

23. ATP:GTP 3'-diphosphotransferase, EC 2.7.6.5
   ATP + GTP ⇌ AMP + 2 H+ + Guanosine 5'-triphosphate,3'-diphosphate  (cytosol)
   Genes: RM11_RS02170

24. IMP:NAD+ oxidoreductase, EC 1.1.1.205
   H2O + NAD + IMP ⇌ NADH + H+ + XMP  (cytosol)
   Genes: RM11_RS00830

25. Xanthosine-5'-phosphate:L-glutamine amido-ligase (AMP-forming), EC 6.3.5.2
   H2O + ATP + L-Glutamine + XMP → PPi + AMP + L-Glutamate + 3 H+ + GMP  (cytosol)

26. ATP:GMP phosphotransferase, EC 2.7.4.8
   ATP + H+ + GMP ⇌ ADP + GDP  (cytosol)
   Genes: RM11_RS02340

27. 2'-Deoxyguanosine 5'-diphosphate:oxidized-thioredoxin 2'-oxidoreductase, EC 1.17.4.1
   GDP + trdrd → H2O + dGDP + trdox  (cytosol)
   Genes: RM11_RS00900 and RM11_RS00890 and RM11_RS00895

Subsystem: Purine metabolism